Glycolysis / Gluconeogenesis in an organism or community that the file does not name
Subsystem of SRR9205884.asm1 (Gibbons-Lab/2021_microbiome_course_data), a genome-scale metabolic model of an organism or community that the file does not name. It holds 29 reactions and 45 genes.
The model file names no subsystems; reactions are grouped by the subsystem or pathway that their identifiers have in BiGG, VMH, KEGG or MetaCyc, so a group may be only a fragment of its pathway.

1. Alcohol dehydrogenase (ethanol, NADP) (ALCD2y), EC 1.1.1.1, 1.1.1.184, 1.1.1.2, 1.1.1.21, 1.1.1.71
   Ethanol + NADP+ ⇌ Acetaldehyde + H+ + NADPH  (cytosol)
   Genes: k141_25_277 or k141_53_21 or k141_65_21

2. Enolase (ENO), EC 4.2.1.11
   D-Glycerate 2-phosphate ⇌ H2O + Phosphoenolpyruvate  (cytosol)
   Genes: k141_39_8

3. Pyruvate kinase (PYK), EC 2.7.1.40
   ADP + H+ + Phosphoenolpyruvate → ATP + Pyruvate  (cytosol)
   Genes: k141_18_55 or k141_23_62

4. L-lactate dehydrogenase (LDH_L), EC 1.1.1.27
   L-Lactate + NAD+ ⇌ H+ + NADH + Pyruvate  (cytosol)
   Genes: k141_54_146

5. Pyruvate dehydrogenase (PDH), EC 1.2.1.51, 1.2.4.1, 1.8.1.4, 2.3.1.12
   CoA + NAD+ + Pyruvate → Acetyl-CoA + CO2 + NADH  (cytosol)
   Genes: k141_36_13 or k141_62_68 or (k141_36_13 and k141_62_68) or (k141_36_13 and k141_62_69) or (k141_62_66 and k141_62_68) or (k141_36_13 and k141_62_68 and k141_62_69) or (k141_43_21 and k141_62_68 and k141_62_69) or (k141_62_66 and k141_62_68 and k141_62_69)

6. Pyruvate-ferredoxin oxidoreductase (POR_syn), EC 1.2.7.1, 1.2.7.11
   CoA + 2 Oxidized ferredoxin + Pyruvate → Acetyl-CoA + CO2 + 2 Reduced ferredoxin + H+  (cytosol)
   Genes: k141_29_35 or (k141_29_35 and k141_62_82 and k141_62_83 and k141_62_85)

7. Glucose-1-phosphatase (G1PP), EC 3.1.3.10
   D-Glucose 1-phosphate + H2O → D-Glucose + Phosphate  (cytosol)
   Genes: k141_18_36

8. Aldose 1-epimerase (glucose) (GALM1)
   D-Glucose (glc__bD_c) ⇌ D-Glucose (glc__D_c)  (cytosol)
   Genes: k141_45_52

9. Hexokinase (D-glucose:ATP) (HEX1), EC 2.7.1.1, 2.7.1.2
   ATP + D-Glucose → ADP + D-Glucose 6-phosphate + H+  (cytosol)
   Genes: k141_50_86 or k141_62_193 or k141_70_44

10. Glucose-6-phosphate phosphatase (G6PP), EC 3.1.3.58, 3.1.3.9
   D-Glucose 6-phosphate + H2O → D-Glucose + Phosphate  (cytosol)
   Genes: k141_25_255

11. Glucose-6-phosphate isomerase (PGI), EC 5.3.1.9
   D-Glucose 6-phosphate ⇌ D-Fructose 6-phosphate  (cytosol)
   Genes: k141_63_82

12. Fructose 6-phosphate aldolase (F6PA), EC 4.1.2
   D-Fructose 6-phosphate ⇌ Dihydroxyacetone + Glyceraldehyde 3-phosphate  (cytosol)
   Genes: k141_49_321

13. Fructose-bisphosphate aldolase (FBA), EC 4.1.2.13
   D-Fructose 1,6-bisphosphate ⇌ Dihydroxyacetone phosphate + Glyceraldehyde 3-phosphate  (cytosol)
   Genes: k141_29_5 or k141_49_329

14. Triose-phosphate isomerase (TPI), EC 5.3.1.1
   Dihydroxyacetone phosphate ⇌ Glyceraldehyde 3-phosphate  (cytosol)
   Genes: k141_49_347 or k141_8_13

15. Glyceraldehyde-3-phosphate dehydrogenase (GAPD), EC 1.2.1.12, 1.2.1.59
   Glyceraldehyde 3-phosphate + NAD+ + Phosphate ⇌ 3-Phospho-D-glyceroyl phosphate + H+ + NADH  (cytosol)
   Genes: k141_48_137

16. Phosphoglycerate kinase (PGK), EC 2.7.2.3
   3-Phospho-D-glycerate + ATP ⇌ 3-Phospho-D-glyceroyl phosphate + ADP  (cytosol)
   Genes: k141_49_347

17. Glucose 6 phosphate isomerase (G6PI3), EC 5.3.1.9
   Beta D glucose 6 phosphate ⇌ D-Fructose 6-phosphate  (cytosol)
   Genes: k141_63_82

18. Phosphofructokinase (PFK), EC 2.7.1.11
   ATP + D-Fructose 6-phosphate → ADP + D-Fructose 1,6-bisphosphate + H+  (cytosol)
   Genes: k141_18_53 or k141_49_174 or k141_63_143

19. Fructose-bisphosphatase (FBP), EC 3.1.3.11
   D-Fructose 1,6-bisphosphate + H2O → D-Fructose 6-phosphate + Phosphate  (cytosol)
   Genes: k141_18_36 or k141_45_56 or k141_62_102 or k141_67_18

20. Glucose-6-phosphateisomerase,glycosome (PGI1c)
   Alpha-D-glucose 6 phosphate ⇌ D-Fructose 6-phosphate  (cytosol)
   Genes: k141_63_82

21. Glucose-1-phosphatase (G1PPpp), EC 3.1.3.10
   D-Glucose 1-phosphate + H2O → D-Glucose + Phosphate  (periplasm)
   Genes: k141_22_8

22. Glycine-cleavage complex (GCCc), EC 1.8.1.4
   Dihydrolipolprotein H2S2X + NAD+ → H+ + Lipoylprotein S2X + NADH  (cytosol)
   Genes: k141_36_13 or k141_43_21 or (k141_36_13 and k141_62_66) or (k141_19_260 and k141_45_29 and k141_62_66)

23. Glucose-1-phosphate adenylyltransferase (GLGC), EC 2.7.7.27
   ATP + D-Glucose 1-phosphate + H+ → ADPglucose + Diphosphate  (cytosol)
   Genes: k141_43_74

24. Glucokinase/hexokinase (glc-A) (GLUKA_1)
   ATP + Alpha D-glucose → ADP + Alpha-D-glucose 6 phosphate + H+  (cytosol)
   Genes: k141_62_193

25. Phosphoglucomutase (PGCM), EC 5.4.2.2, 5.4.2.5
   D-Glucose 1-phosphate ⇌ Alpha-D-glucose 6 phosphate  (cytosol)
   Genes: k141_43_32

26. Phosphoenolpyruvate carboxykinase (GTP) (PEPCK_re), EC 4.1.1.32
   GTP + Oxaloacetate → CO2 + GDP + Phosphoenolpyruvate  (cytosol)
   Genes: k141_23_33

27. Phosphoglycerate mutase (PGM), EC 5.4.2.1, 5.4.2.11, 5.4.2.12
   D-Glycerate 2-phosphate ⇌ 3-Phospho-D-glycerate  (cytosol)
   Genes: k141_38_53 or k141_49_330 or k141_50_135

28. 1,4-alpha-glucan branching enzyme (glycogen -> bglycogen) (GLBRAN2), EC 2.4.1.18
   Glycogen C6H10O5 → Branching glycogen  (cytosol)
   Genes: k141_10_5

29. Glycogen debranching enzyme (bglycogen -> glycogen) (GLDBRAN2), EC 2.4.1.18
   Branching glycogen → Glycogen C6H10O5  (cytosol)
   Genes: k141_10_5

Genes: k141_25_277, k141_53_21, k141_65_21, k141_39_8, k141_49_321, k141_29_5, k141_49_329, k141_18_36, k141_45_56, k141_62_102, k141_67_18, k141_22_8, k141_63_82, k141_25_255, k141_45_52, k141_48_137, k141_36_13, k141_43_21, k141_62_66, k141_19_260, k141_45_29, k141_10_5, k141_43_74, k141_62_193, k141_50_86, k141_70_44, k141_54_146, k141_62_68, k141_62_69, k141_23_33, k141_18_53, k141_49_174, k141_63_143, k141_43_32, k141_49_347, k141_38_53, k141_49_330, k141_50_135, k141_29_35, k141_62_82, k141_62_83, k141_62_85, k141_18_55, k141_23_62, k141_8_13